One subsystem of Path2Models BMID000000142349, a genome-scale metabolic model of Eubacterium siraeum 70/3: 4 reactions and 3 genes.
The model assigns no subsystems; reactions are grouped by the KEGG pathway of their KEGG reaction, so a group may be only a fragment of its pathway. Arrows are two-way because the pipeline did not curate directions.

1. 5,6-Dihydrouracil amidohydrolase, EC 3.5.2.2
   H2O + 5,6-dihydrouracil <-> H(+) + N-carbamoyl-beta-alaninate  (intracellular)
   Genes: EUS_26170

2. S-adenosylmethioninamine:spermidine 3-aminopropyltransferase, EC 2.5.1.16, 2.5.1.22
   H(+) + 5'-S-methyl-5'-thioadenosine + spermine(4+) <-> spermidine(3+) + S-adenosylmethioninaminium  (intracellular)
   Genes: EUS_24560

3. beta-alanine:2-oxoglutarate aminotransferase, EC 2.6.1.19, 2.6.1.55
   3-oxopropanoate + L-glutamate <-> beta-alanine zwitterion + 2-oxoglutarate  (intracellular)
   Genes: EUS_26180

4. L-Alanine:3-oxopropanoate aminotransferase, EC 2.6.1.18
   3-oxopropanoate + L-alanine zwitterion <-> beta-alanine zwitterion + pyruvate  (intracellular)
   Genes: EUS_26180

Genes: EUS_26170, EUS_24560, EUS_26180

Subsystem: beta-Alanine metabolism